Cardiolipin Biosynthesis CL(i-15:0/16:0/i-21:0/a-25:0) (SMP0688467)

Organism: Rattus norvegicus
Category: Metabolite Pathway / Metabolic
Propagated by homology from SMP0236130

Description
Cardiolipin (CL) is an important component of the inner mitochondrial membrane where it constitutes about 20% of the total lipid composition. It is essential for the optimal function of numerous enzymes that are involved in mitochondrial energy metabolism (Wikipedia). Cardiolipin biosynthesis occurs mainly in the mitochondria, but there also exists an alternative synthesis route for CDP-diacylglycerol that takes place in the endoplasmic reticulum. This second route may supplement this pathway. All membrane-localized enzymes are coloured dark green in the image. First, dihydroxyacetone phosphate (or glycerone phosphate) from glycolysis is used by the cytosolic enzyme glycerol-3-phosphate dehydrogenase [NAD(+)] to synthesize sn-glycerol 3-phosphate. Second, the mitochondrial outer membrane enzyme glycerol-3-phosphate acyltransferase esterifies an acyl-group to the sn-1 position of sn-glycerol 3-phosphate to form 1-acyl-sn-glycerol 3-phosphate (lysophosphatidic acid or LPA). Third, the enzyme 1-acyl-sn-glycerol-3-phosphate acyltransferase converts LPA into phosphatidic acid (PA or 1,2-diacyl-sn-glycerol 3-phosphate) by esterifying an acyl-group to the sn-2 position of the glycerol backbone. PA is then transferred to the inner mitochondrial membrane to continue cardiolipin synthesis. Fourth, magnesium-dependent phosphatidate cytidylyltransferase catalyzes the conversion of PA into CDP-diacylglycerol. Fifth, CDP-diacylglycerol--glycerol-3-phosphate 3-phosphatidyltransferase synthesizes phosphatidylglycerophosphate (PGP). Sixth, phosphatidylglycerophosphatase and protein-tyrosine phosphatase dephosphorylates PGP to form phosphatidylglycerol (PG). Last, cardiolipin synthase catalyzes the synthesis of cardiolipin by transferring a phosphatidyl group from a second CDP-diacylglycerol to PG. It requires a divalent metal cation cofactor.

References
PMID 15057822, PMID 22673903, PMID 15489334, PMID 15632090